Pathway: Metabolic pathways - Halobacteriovorax marinus (part 5 of 5)
KEGG pathway bmx01100
Organism: Halobacteriovorax marinus (Prokaryotes > Bacteria > Bdellovibrionota > Halobacteriovorax)
Projected from a reference pathway through KEGG orthologs, so not all of it need apply to this organism.

## Further reactions
UDP-N-acetylmuramoyl-L-alanyl-D-glutamyl-6-carboxy-L-lysyl-D-alanyl-D-alanine <=> Undecaprenyl-diphospho-N-acetylmuramoyl-L-alanyl-D-glutamyl-meso-2,6-diaminopimeloyl-D-alanyl-D-alanine. UDP-N-acetylmuramoyl-L-alanyl-D-glutamyl-6-carboxy-L-lysyl-D-alanyl-D-alanine + di-trans,poly-cis-Undecaprenyl phosphate <=> UMP + Undecaprenyl-diphospho-N-acetylmuramoyl-L-alanyl-D-glutamyl-meso-2,6-diaminopimeloyl-D-alanyl-D-alanine (R05630, EC 2.7.8.13). Catalysed by phospho-N-acetylmuramoyl-pentapeptide-transferase: mraY (BMS_0062).
Undecaprenyl-diphospho-N-acetylmuramoyl-L-alanyl-D-glutamyl-meso-2,6-diaminopimeloyl-D-alanyl-D-alanine <=> Undecaprenyl-diphospho-N-acetylmuramoyl-(N-acetylglucosamine)-L-alanyl-D-glutamyl-meso-2,6-diaminopimeloyl-D-alanyl-D-alanine. Undecaprenyl-diphospho-N-acetylmuramoyl-L-alanyl-D-glutamyl-meso-2,6-diaminopimeloyl-D-alanyl-D-alanine + UDP-N-acetyl-alpha-D-glucosamine <=> Undecaprenyl-diphospho-N-acetylmuramoyl-(N-acetylglucosamine)-L-alanyl-D-glutamyl-meso-2,6-diaminopimeloyl-D-alanyl-D-alanine + UDP (R05032, EC 2.4.1.227). Catalysed by UDP-N-acetylglucosamine--N-acetylmuramyl-(pentapeptide) pyrophosphoryl-undecaprenol N-acetylglucosamine transferase: murG (BMS_0427).
UDP-glucose <=> D-Glucose 1-phosphate. UDP-glucose + H2O <=> UMP + D-Glucose 1-phosphate (R00287, EC 3.6.1.9). Catalysed by nucleoside triphosphate diphosphatase: mazG.
D-Glucuronolactone <=> D-Glucarate. D-Glucuronolactone + NAD+ + 2 H2O <=> D-Glucarate + NADH + H+ (R02957, EC 1.2.1.3). Catalysed by aldehyde dehydrogenase (NAD+): aldH.
5-Dehydro-4-deoxy-D-glucarate <=> 2-Hydroxy-3-oxopropanoate. 5-Dehydro-4-deoxy-D-glucarate <=> Pyruvate + 2-Hydroxy-3-oxopropanoate (R02754, EC 4.1.2.20). Catalysed by 2-dehydro-3-deoxyglucarate aldolase: hpaI.
Indole-3-acetaldehyde <=> Indole-3-acetate. Indole-3-acetaldehyde + NAD+ + H2O <=> Indole-3-acetate + NADH + H+ (R02678, EC 1.2.1.3). Catalysed by aldehyde dehydrogenase (NAD+): aldH.
3-Hydroxyanthranilate <=> Cinnavalininate. 2 3-Hydroxyanthranilate + 4 Oxygen <=> Cinnavalininate + 2 Superoxide + 2 Hydrogen peroxide + 2 H+ (R02670, EC 1.11.1.21, 1.11.1.6). Catalysed by catalase: katB (BMS_0880); catalase-peroxidase: katG, katY.
Nicotinate D-ribonucleotide <=> Deamino-NAD+. Deamino-NAD+ + H2O <=> AMP + Nicotinate D-ribonucleotide (R03004, EC 3.6.1.9). Catalysed by nucleoside triphosphate diphosphatase: mazG.
Nicotinate D-ribonucleotide <=> Nicotinate D-ribonucleoside. Nicotinate D-ribonucleotide + H2O <=> Nicotinate D-ribonucleoside + Orthophosphate (R03346, EC 3.1.3.5). Catalysed by 5'/3'-nucleotidase: surE; 5'-nucleotidase / UDP-sugar diphosphatase: BMS_0314, BMS_1845.
Nicotinate D-ribonucleoside <=> Nicotinate. Nicotinate D-ribonucleoside + Orthophosphate <=> Nicotinate + alpha-D-Ribose 1-phosphate + H+ (R02295, EC 2.4.2.1). Catalysed by purine-nucleoside phosphorylase: punA.
NAD+ <=> NADP+. ATP + NAD+ <=> ADP + NADP+ (R00104, EC 2.7.1.23). Catalysed by NAD+ kinase: BMS_0086.
NAD+ <=> Nicotinamide. NAD+ + Histone N6-acetyl-L-lysine + H2O <=> Nicotinamide + Histone-L-lysine + O-Acetyl-ADP-ribose + H+ (R10633, EC 2.3.1.286). Catalysed by NAD-dependent protein deacetylase/lipoamidase: npdA (BMS_1373).
NAD+ <=> Nicotinamide. NAD+ + Protein N6-acetyl-L-lysine + H2O <=> Nicotinamide + Protein lysine + O-Acetyl-ADP-ribose + H+ (R10634, EC 2.3.1.286). Catalysed by NAD-dependent protein deacetylase/lipoamidase: npdA.
dGDP <=> dGTP. dGTP + Pyruvate <=> dGDP + Phosphoenolpyruvate (R01858, EC 2.7.1.40). Catalysed by pyruvate kinase: pyk.
dGDP <=> dGMP. ATP + dGMP <=> ADP + dGDP (R02090, EC 2.7.4.8). Catalysed by guanylate kinase: gmk.
dCDP <=> dCMP. ATP + dCMP <=> ADP + dCDP (R01665, EC 2.7.4.25). Catalysed by CMP/dCMP kinase: cmk.
4-Methyl-2-oxopentanoate <=> L-Leucine. L-Leucine + H2O + NAD+ <=> 4-Methyl-2-oxopentanoate + Ammonia + NADH + H+ (R01088, EC 1.4.1.9). Catalysed by leucine dehydrogenase: ldh.
Links Enzyme N6-(lipoyl)lysine + 4-Methyl-2-oxopentanoate and [Dihydrolipoyllysine-residue (2-methylpropanoyl)transferase] S-(3-methylbutanoyl)dihydrolipoyllysine. 4-Methyl-2-oxopentanoate + Enzyme N6-(lipoyl)lysine <=> [Dihydrolipoyllysine-residue (2-methylpropanoyl)transferase] S-(3-methylbutanoyl)dihydrolipoyllysine + CO2 (R01702, EC 1.2.4.4). Catalysed by 2-oxoisovalerate dehydrogenase E1 component: BMS_1223, pdhAB.
GDP-mannose <=> GDP-D-mannuronate. GDP-mannose + H2O + 2 NAD+ <=> GDP-D-mannuronate + 2 NADH + 2 H+ (R00880, EC 1.1.1.132). Catalysed by GDP-mannose 6-dehydrogenase: BMS_2990.
L-Alanine <=> Pyruvate. L-Alanine + NAD+ + H2O <=> Pyruvate + Ammonia + NADH + H+ (R00396, EC 1.4.1.1). Catalysed by alanine dehydrogenase: ald (BMS_1293).
L-Alanine <=> D-Alanine (R00401, EC 5.1.1.1). Catalysed by alanine racemase: alr (BMS_2785).
Pyridoxal phosphate <=> Pyridoxamine phosphate. Pyridoxamine phosphate + H2O + Oxygen <=> Pyridoxal phosphate + Ammonia + Hydrogen peroxide (R00277, EC 1.4.3.5). Catalysed by pyridoxamine 5'-phosphate oxidase: pdxH.
Thymine <=> Thymidine. Thymidine + Orthophosphate <=> Thymine + 2-Deoxy-D-ribose 1-phosphate (R01570, EC 2.4.2.2). Catalysed by pyrimidine-nucleoside phosphorylase: deoA.
Thymidine <=> dTMP. ATP + Thymidine <=> ADP + dTMP (R01567, EC 2.7.1.21). Catalysed by thymidine kinase: tdk (BMS_0713).
dTTP <=> dTMP. dTTP + H2O <=> dTMP + Diphosphate (R11323, EC 3.6.1.9, 3.6.1.-). Catalysed by nucleoside triphosphate diphosphatase: mazG; nucleoside triphosphate pyrophosphatase: yceF.
Thymidine <=> dTMP. dTMP + H2O <=> Thymidine + Orthophosphate (R01569, EC 3.1.3.5). Catalysed by 5'/3'-nucleotidase: surE; 5'-nucleotidase / UDP-sugar diphosphatase: BMS_0314, BMS_1845.
Coenzyme F420 <=> Coenzyme F420-3. ATP + Coenzyme F420 + L-Glutamate <=> ADP + Coenzyme F420-3 + Orthophosphate (R09401, EC 6.3.2.32). Catalysed by gamma-F420-2:alpha-L-glutamate ligase: BMS_2472.
3-Hydroxypimeloyl-CoA <=> 3-Oxopimeloyl-CoA. 3-Hydroxypimeloyl-CoA + NAD+ <=> 3-Oxopimeloyl-CoA + NADH + H+ (R05305, EC 1.1.1.35). Catalysed by 3-hydroxyacyl-CoA dehydrogenase / enoyl-CoA hydratase / 3-hydroxybutyryl-CoA epimerase: fadB.
3-Oxopimeloyl-CoA <=> Glutaryl-CoA. 3-Oxopimeloyl-CoA + CoA <=> Glutaryl-CoA + Acetyl-CoA (R05586, EC 2.3.1.16). Catalysed by acetyl-CoA acyltransferase: BMS_1822.
Biotin <=> Biotinyl-5'-AMP. ATP + Biotin <=> Diphosphate + Biotinyl-5'-AMP (R01074, EC 6.3.4.15). Catalysed by BirA family transcriptional regulator, biotin operon repressor / biotin---[acetyl-CoA-carboxylase] ligase: BMS_3222.
Biotinyl-5'-AMP <=> Holo-[carboxylase]. Biotinyl-5'-AMP + Apo-[carboxylase] <=> AMP + Holo-[carboxylase] (R05145, EC 6.3.4.15). Catalysed by BirA family transcriptional regulator, biotin operon repressor / biotin---[acetyl-CoA-carboxylase] ligase: BMS_3222.
HCO3- <=> CO2. HCO3- + H+ <=> CO2 + H2O (R10092, EC 4.2.1.1). Catalysed by carbonic anhydrase: BMS_0916.
Starch <=> Dextrin. Starch <=> Dextrin + Maltose (R02112, EC 3.2.1.2). Catalysed by beta-amylase: BMS_1056, BMS_2879.
Maltodextrin <=> Maltose. Maltodextrin + H2O <=> Maltose (R11262, EC 3.2.1.2). Catalysed by beta-amylase: BMS_1056, BMS_2879.
4a-Hydroxytetrahydrobiopterin <=> Dihydrobiopterin. 4a-Hydroxytetrahydrobiopterin <=> Dihydrobiopterin + H2O (R04734, EC 4.2.1.96). Catalysed by 4a-hydroxytetrahydrobiopterin dehydratase: BMS_1625.
Tetrahydrobiopterin <=> 7,8-Dihydrobiopterin. Tetrahydrobiopterin + NADP+ <=> 7,8-Dihydrobiopterin + NADPH + H+ (R11765, EC 1.5.1.3). Catalysed by dihydrofolate reductase: folA.
3-Dehydrosphinganine <=> Oxidized ceramide. 3-Dehydrosphinganine + Acyl-CoA <=> Oxidized ceramide + CoA (R13552, EC 2.3.1.-). Catalysed by bacterial ceramide synthase: yghO (BMS_1208).
S-(Hydroxymethyl)glutathione <=> S-Formylglutathione. S-(Hydroxymethyl)glutathione + NAD+ <=> S-Formylglutathione + NADH + H+ (R06983, EC 1.1.1.284). Catalysed by S-(hydroxymethyl)glutathione dehydrogenase / alcohol dehydrogenase: BMS_1185.
S-Formylglutathione <=> Formate. S-Formylglutathione + H2O <=> Formate + Glutathione (R00527, EC 3.1.2.12). Catalysed by S-formylglutathione hydrolase: esd (BMS_1184).
Propanoate <=> Propanoyl-CoA. ATP + Propanoate + CoA <=> AMP + Diphosphate + Propanoyl-CoA (R00925, EC 6.2.1.1). Catalysed by acetyl-CoA synthetase: acs.
D-Tagatose 6-phosphate <=> D-Tagatose 1,6-bisphosphate. D-Tagatose 6-phosphate + ATP <=> D-Tagatose 1,6-bisphosphate + ADP (R03236, EC 2.7.1.11). Catalysed by 6-phosphofructokinase 1: pfkA.
D-Tagatose 6-phosphate <=> D-Tagatose 1,6-bisphosphate. CTP + D-Tagatose 6-phosphate <=> CDP + D-Tagatose 1,6-bisphosphate (R03237, EC 2.7.1.11). Catalysed by 6-phosphofructokinase 1: pfkA.
D-Tagatose 6-phosphate <=> D-Tagatose 1,6-bisphosphate. UTP + D-Tagatose 6-phosphate <=> UDP + D-Tagatose 1,6-bisphosphate (R03238, EC 2.7.1.11). Catalysed by 6-phosphofructokinase 1: pfkA.
D-Tagatose 6-phosphate <=> D-Tagatose 1,6-bisphosphate. ITP + D-Tagatose 6-phosphate <=> IDP + D-Tagatose 1,6-bisphosphate (R03239, EC 2.7.1.11). Catalysed by 6-phosphofructokinase 1: pfkA.
myo-Inositol 4-phosphate <=> myo-Inositol. myo-Inositol 4-phosphate + H2O <=> myo-Inositol + Orthophosphate (R01186, EC 3.1.3.25). Catalysed by myo-inositol-1(or 4)-monophosphatase: suhB.
4-Aminobutyraldehyde <=> 4-Aminobutanoate. 4-Aminobutyraldehyde + NADP+ + H2O <=> 4-Aminobutanoate + NADPH + H+ (R01986, EC 1.2.1.3). Catalysed by aldehyde dehydrogenase (NAD+): aldH.
4-Aminobutyraldehyde <=> 4-Aminobutanoate. 4-Aminobutyraldehyde + NAD+ + H2O <=> 4-Aminobutanoate + NADH + H+ (R02549, EC 1.2.1.3). Catalysed by aldehyde dehydrogenase (NAD+): aldH.
3,4-Dihydroxymandelaldehyde <=> 3,4-Dihydroxyphenylethyleneglycol. 3,4-Dihydroxyphenylethyleneglycol + NAD+ <=> 3,4-Dihydroxymandelaldehyde + NADH + H+ (R04880, EC 1.1.1.1). Catalysed by S-(hydroxymethyl)glutathione dehydrogenase / alcohol dehydrogenase: BMS_1185.
L-Glutamate 5-semialdehyde <=> L-Glutamate. L-Glutamate 5-semialdehyde + NAD+ + H2O <=> L-Glutamate + NADH + H+ (R00245, EC 1.2.1.88). Catalysed by RHH-type transcriptional regulator, proline utilization regulon repressor / proline dehydrogenase / delta 1-pyrroline-5-carboxylate dehydrogenase: BMS_2061.
sn-Glycerol 3-phosphate <=> Glycerone phosphate. sn-Glycerol 3-phosphate + NAD+ <=> Glycerone phosphate + NADH + H+ (R00842, EC 1.1.1.94). Catalysed by glycerol-3-phosphate dehydrogenase (NAD(P)+): gpsA (BMS_2528).
sn-Glycerol 3-phosphate <=> Glycerone phosphate. sn-Glycerol 3-phosphate + NADP+ <=> Glycerone phosphate + NADPH + H+ (R00844, EC 1.1.1.94). Catalysed by glycerol-3-phosphate dehydrogenase (NAD(P)+): gpsA.
sn-Glycerol 3-phosphate <=> Glycerol. ATP + Glycerol <=> ADP + sn-Glycerol 3-phosphate (R00847, EC 2.7.1.30). Catalysed by glycerol kinase: glpK (BMS_3424).
sn-Glycerol 3-phosphate <=> Glycerone phosphate. sn-Glycerol 3-phosphate + FAD <=> Glycerone phosphate + FADH2 (R00848, EC 1.1.5.3). Catalysed by glycerol-3-phosphate dehydrogenase: BMS_1490.
N-Acetyl-D-glucosamine 6-phosphate <=> N-Acetylmuramic acid 6-phosphate. (R)-Lactate + N-Acetyl-D-glucosamine 6-phosphate <=> N-Acetylmuramic acid 6-phosphate + H2O (R08555, EC 4.2.1.126). Catalysed by N-acetylmuramic acid 6-phosphate etherase: BMS_2145.
Phosphatidylglycerophosphate <=> Phosphatidylglycerol. Phosphatidylglycerophosphate + H2O <=> Phosphatidylglycerol + Orthophosphate (R02029, EC 3.1.3.27). Catalysed by phosphatidylglycerophosphatase A: pgpA (BMS_0156).
Cardiolipin <=> Phosphatidylglycerol. Phosphatidylglycerol + Phosphatidylethanolamine <=> Cardiolipin + Ethanolamine (R11062, EC 2.7.8.-). Catalysed by cardiolipin synthase C: BMS_0960, BMS_1290, BMS_2138.
D-Glucose 6-phosphate <=> D-Fructose 6-phosphate (R00771, EC 5.3.1.9). Catalysed by glucose-6-phosphate isomerase: pgi.
Glutathione <=> Cys-Gly. Glutathione + H2O <=> Cys-Gly + L-Glutamate (R00494, EC 3.4.19.13). Catalysed by gamma-glutamyltranspeptidase / glutathione hydrolase: ggt (BMS_2383).
Cys-Gly <=> Glycine + L-Cysteine. Cys-Gly + H2O <=> L-Cysteine + Glycine (R00899, EC 3.4.11.1, 3.4.11.2). Catalysed by leucyl aminopeptidase: BMS_0936, pepA (BMS_2969); aminopeptidase N: pepN (BMS_1212).
Glutathione <=> (5-L-Glutamyl)-L-amino acid. Glutathione + L-Amino acid <=> Cys-Gly + (5-L-Glutamyl)-L-amino acid (R01262, EC 2.3.2.2). Catalysed by gamma-glutamyltranspeptidase / glutathione hydrolase: ggt.
Glutathione <=> R-S-Glutathione. RX + Glutathione <=> Halide + R-S-Glutathione (R03522, EC 2.5.1.18). Catalysed by glutathione S-transferase: BMS_0738, BMS_1178.
R-S-Glutathione <=> R-S-Cysteinylglycine. R-S-Glutathione + H2O <=> R-S-Cysteinylglycine + L-Glutamate (R03916, EC 2.3.2.2). Catalysed by gamma-glutamyltranspeptidase / glutathione hydrolase: ggt.
R-S-Cysteinylglycine <=> S-Substituted L-cysteine. R-S-Cysteinylglycine + H2O <=> S-Substituted L-cysteine + Glycine (R04951, EC 3.4.11.1, 3.4.11.2). Catalysed by leucyl aminopeptidase: BMS_0936, pepA; aminopeptidase N: pepN.
Glutathione disulfide <=> Glutathione. Hydrogen peroxide + 2 Glutathione <=> Glutathione disulfide + 2 H2O (R00274, EC 1.11.1.9). Catalysed by glutathione peroxidase: gpo (BMS_0720), BMS_0857, BMS_1633.
Glutathione disulfide <=> Glutathione. 2 Glutathione + ROOH <=> Glutathione disulfide + H2O + ROH (R12578, EC 1.11.1.27). Catalysed by glutathione-dependent peroxiredoxin: BMS_1435.
Nitroalkane <=> Nitrite. Ethylnitronate + Oxygen + Reduced FMN <=> Acetaldehyde + Nitrite + FMN + H2O (R00025, EC 1.13.12.16). Catalysed by nitronate monooxygenase: BMS_1144, BMS_3022.
L-Asparagine <=> L-Aspartate. L-Asparagine + H2O <=> L-Aspartate + Ammonia (R00485, EC 3.5.1.1). Catalysed by L-asparaginase: BMS_1279.
L-Asparagine <=> L-Aspartate. ATP + L-Aspartate + L-Glutamine + H2O <=> AMP + Diphosphate + L-Asparagine + L-Glutamate (R00578, EC 6.3.5.4). Catalysed by asparagine synthase (glutamine-hydrolysing): asnB (BMS_0042), BMS_0346, BMS_2989, BMS_2993.
ITP <=> IMP. ITP + H2O <=> IMP + Diphosphate (R00720, EC 3.6.1.66). Catalysed by XTP/dITP diphosphohydrolase: BMS_3220; nucleoside triphosphate diphosphatase: mazG.
ITP <=> IDP. ATP + IDP <=> ADP + ITP (R00722, EC 2.7.4.6). Catalysed by nucleoside-diphosphate kinase: ndk.
Ethanol <=> Acetaldehyde. Ethanol + NADP+ <=> Acetaldehyde + NADPH + H+ (R00746, EC 1.1.1.2). Catalysed by alcohol dehydrogenase (NADP+): BMS_1792, BMS_3218.
Ethanol <=> Acetaldehyde. Ethanol + NAD+ <=> Acetaldehyde + NADH + H+ (R00754, EC 1.1.1.1). Catalysed by S-(hydroxymethyl)glutathione dehydrogenase / alcohol dehydrogenase: BMS_1185.
D-Sorbitol <=> D-Fructose. D-Sorbitol + NAD+ <=> D-Fructose + NADH + H+ (R00875, EC 1.1.1.14). Catalysed by L-iditol 2-dehydrogenase: BMS_3105.
Dolichyl phosphate D-mannose <=> GDP-mannose + Dolichyl phosphate. GDP-mannose + Dolichyl phosphate <=> GDP + Dolichyl phosphate D-mannose (R01009, EC 2.4.1.83). Catalysed by dolichol-phosphate mannosyltransferase: BMS_0378, BMS_3030.
ADP-ribose <=> D-Ribose 5-phosphate. ADP-ribose + H2O <=> AMP + D-Ribose 5-phosphate (R01054, EC 3.6.1.13, 3.6.1.-). Catalysed by ADP-ribose diphosphatase: BMS_1127.
Acyl-[acyl-carrier protein] <=> trans-2,3-Dehydroacyl-[acyl-carrier protein]. Acyl-[acyl-carrier protein] + NADP+ <=> trans-2,3-Dehydroacyl-[acyl-carrier protein] + NADPH + H+ (R01404, EC 1.3.1.10). Catalysed by enoyl-[acyl-carrier protein] reductase I: BMS_1433, fabI.
Cob(I)alamin <=> Cobamide coenzyme. ATP + Cob(I)alamin <=> Triphosphate + Cobamide coenzyme (R01492, EC 2.5.1.17). Catalysed by cob(I)alamin adenosyltransferase: BMS_3378.
Deoxycytidine <=> dCMP. dCMP + H2O <=> Deoxycytidine + Orthophosphate (R01664, EC 3.1.3.5). Catalysed by 5'/3'-nucleotidase: surE; 5'-nucleotidase / UDP-sugar diphosphatase: BMS_0314, BMS_1845.
Pyridoxal <=> Pyridoxamine. Pyridoxamine + H2O + Oxygen <=> Pyridoxal + Ammonia + Hydrogen peroxide (R01710, EC 1.4.3.5). Catalysed by pyridoxamine 5'-phosphate oxidase: pdxH.
Pyridoxal <=> Pyridoxine. Pyridoxine + Oxygen <=> Pyridoxal + Hydrogen peroxide (R01711, EC 1.4.3.5). Catalysed by pyridoxamine 5'-phosphate oxidase: pdxH.
(R)-S-Lactoylglutathione <=> (R)-Lactate. (R)-S-Lactoylglutathione + H2O <=> Glutathione + (R)-Lactate (R01736, EC 3.1.2.6). Catalysed by hydroxyacylglutathione hydrolase: gloB (BMS_2594).
Imidazole-4-acetaldehyde <=> Imidazole-4-acetate. Imidazole-4-acetaldehyde + NAD+ + H2O <=> Imidazole-4-acetate + NADH + H+ (R04065, EC 1.2.1.3). Catalysed by aldehyde dehydrogenase (NAD+): aldH.
Nicotinamide-beta-riboside <=> Nicotinamide. Nicotinamide-beta-riboside + Orthophosphate <=> Nicotinamide + alpha-D-Ribose 1-phosphate (R02294, EC 2.4.2.1). Catalysed by purine-nucleoside phosphorylase: punA.
Nicotinamide-beta-riboside <=> Nicotinamide D-ribonucleotide. Nicotinamide D-ribonucleotide + H2O <=> Nicotinamide-beta-riboside + Orthophosphate (R02323, EC 3.1.3.5). Catalysed by 5'/3'-nucleotidase: surE; 5'-nucleotidase / UDP-sugar diphosphatase: BMS_0314, BMS_1845.
Nicotinamide D-ribonucleotide <=> NAD+. NAD+ + H2O <=> AMP + Nicotinamide D-ribonucleotide (R00103, EC 3.6.1.9). Catalysed by nucleoside triphosphate diphosphatase: mazG.
Nicotinamide D-ribonucleotide <=> NAD+. ATP + Nicotinamide D-ribonucleotide <=> Diphosphate + NAD+ (R00137, EC 2.7.7.18). Catalysed by nicotinate-nucleotide adenylyltransferase: BMS_2301.
Deoxycytidine <=> Deoxyuridine. Deoxycytidine + H2O <=> Deoxyuridine + Ammonia (R02485, EC 3.5.4.5). Catalysed by cytidine deaminase: cdd.
Deoxyuridine <=> dUMP. ATP + Deoxyuridine <=> ADP + dUMP (R02099, EC 2.7.1.21). Catalysed by thymidine kinase: tdk.
Deoxyuridine <=> dUMP. dUMP + H2O <=> Deoxyuridine + Orthophosphate (R02102, EC 3.1.3.5). Catalysed by 5'/3'-nucleotidase: surE; 5'-nucleotidase / UDP-sugar diphosphatase: BMS_0314, BMS_1845.
Deoxyuridine <=> Uracil. Deoxyuridine + Orthophosphate <=> Uracil + 2-Deoxy-D-ribose 1-phosphate (R02484, EC 2.4.2.2, 2.4.2.1). Catalysed by pyrimidine-nucleoside phosphorylase: deoA; purine-nucleoside phosphorylase: punA.
(R)-S-Lactoylglutathione <=> Methylglyoxal. (R)-S-Lactoylglutathione <=> Glutathione + Methylglyoxal (R02530, EC 4.4.1.5). Catalysed by lactoylglutathione lyase: BMS_2638.
beta-D-Fructose 6-phosphate <=> alpha-D-Glucose 6-phosphate. alpha-D-Glucose 6-phosphate <=> beta-D-Fructose 6-phosphate (R02740, EC 5.3.1.9). Catalysed by glucose-6-phosphate isomerase: pgi.
2-Deoxy-D-ribose 5-phosphate <=> D-Glyceraldehyde 3-phosphate. 2-Deoxy-D-ribose 5-phosphate <=> D-Glyceraldehyde 3-phosphate + Acetaldehyde (R01066, EC 4.1.2.4). Catalysed by deoxyribose-phosphate aldolase: deoC (BMS_2058).
3-Oxoacyl-[acyl-carrier protein] <=> (3R)-3-Hydroxyacyl-[acyl-carrier protein]. (3R)-3-Hydroxyacyl-[acyl-carrier protein] + NADP+ <=> 3-Oxoacyl-[acyl-carrier protein] + NADPH + H+ (R02767, EC 1.1.1.100). Catalysed by 3-oxoacyl-[acyl-carrier protein] reductase: BMS_0467, fabG.
(3R)-3-Hydroxyacyl-[acyl-carrier protein] <=> trans-2,3-Dehydroacyl-[acyl-carrier protein]. (3R)-3-Hydroxyacyl-[acyl-carrier protein] <=> trans-2,3-Dehydroacyl-[acyl-carrier protein] + H2O (R10208, EC 4.2.1.59). Catalysed by 3-hydroxyacyl-[acyl-carrier-protein] dehydratase: fabZ.
UDP-N-acetylmuramoyl-L-alanine <=> UDP-N-acetylmuramoyl-L-alanyl-D-glutamate. ATP + UDP-N-acetylmuramoyl-L-alanine + D-Glutamate <=> ADP + Orthophosphate + UDP-N-acetylmuramoyl-L-alanyl-D-glutamate (R02783, EC 6.3.2.9). Catalysed by UDP-N-acetylmuramoylalanine--D-glutamate ligase: murD (BMS_0063), BMS_2225.
UDP-N-acetylmuramoyl-L-alanyl-gamma-D-glutamyl-L-lysine <=> UDPMurNAc(oyl-L-Ala-D-gamma-Glu-L-Lys-D-Ala-D-Ala). ATP + UDP-N-acetylmuramoyl-L-alanyl-gamma-D-glutamyl-L-lysine + D-Alanyl-D-alanine <=> ADP + Orthophosphate + UDPMurNAc(oyl-L-Ala-D-gamma-Glu-L-Lys-D-Ala-D-Ala) (R04573, EC 6.3.2.10). Catalysed by UDP-N-acetylmuramoyl-tripeptide--D-alanyl-D-alanine ligase: murF.
UDPMurNAc(oyl-L-Ala-D-gamma-Glu-L-Lys-D-Ala-D-Ala) <=> MurAc(oyl-L-Ala-D-gamma-Glu-L-Lys-D-Ala-D-Ala)-diphospho-undecaprenol. UDPMurNAc(oyl-L-Ala-D-gamma-Glu-L-Lys-D-Ala-D-Ala) + di-trans,poly-cis-Undecaprenyl phosphate <=> UMP + MurAc(oyl-L-Ala-D-gamma-Glu-L-Lys-D-Ala-D-Ala)-diphospho-undecaprenol (R05629, EC 2.7.8.13). Catalysed by phospho-N-acetylmuramoyl-pentapeptide-transferase: mraY.
MurAc(oyl-L-Ala-D-gamma-Glu-L-Lys-D-Ala-D-Ala)-diphospho-undecaprenol <=> Undecaprenyl-diphospho-N-acetylmuramoyl-(N-acetylglucosamine)-L-alanyl-gamma-D-glutamyl-L-lysyl-D-alanyl-D-alanine. MurAc(oyl-L-Ala-D-gamma-Glu-L-Lys-D-Ala-D-Ala)-diphospho-undecaprenol + UDP-N-acetyl-alpha-D-glucosamine <=> Undecaprenyl-diphospho-N-acetylmuramoyl-(N-acetylglucosamine)-L-alanyl-gamma-D-glutamyl-L-lysyl-D-alanyl-D-alanine + UDP (R05662, EC 2.4.1.227). Catalysed by UDP-N-acetylglucosamine--N-acetylmuramyl-(pentapeptide) pyrophosphoryl-undecaprenol N-acetylglucosamine transferase: murG.
XTP <=> Xanthosine 5'-phosphate. XTP + H2O <=> Xanthosine 5'-phosphate + Diphosphate (R02720, EC 3.6.1.66). Catalysed by XTP/dITP diphosphohydrolase: BMS_3220.
Pantetheine <=> Pantetheine 4'-phosphate. ATP + Pantetheine <=> ADP + Pantetheine 4'-phosphate (R02971, EC 2.7.1.33). Catalysed by type III pantothenate kinase: BMS_0607.
UDP-N-acetylmuramoyl-L-alanine <=> UDP-N-acetylmuramate. ATP + UDP-N-acetylmuramate + L-Alanine <=> ADP + Orthophosphate + UDP-N-acetylmuramoyl-L-alanine (R03193, EC 6.3.2.8). Catalysed by UDP-N-acetylmuramate--alanine ligase: murC (BMS_0065).
4-Trimethylammoniobutanal <=> 4-Trimethylammoniobutanoate. 4-Trimethylammoniobutanal + NAD+ + H2O <=> 4-Trimethylammoniobutanoate + NADH + H+ (R03283, EC 1.2.1.3). Catalysed by aldehyde dehydrogenase (NAD+): aldH.
3'-AMP <=> Adenosine. 3'-AMP + H2O <=> Adenosine + Orthophosphate (R01562, EC 3.1.3.6). Catalysed by 5'/3'-nucleotidase: surE.
3'-UMP <=> Uridine. 3'-UMP + H2O <=> Uridine + Orthophosphate (R01877, EC 3.1.3.6). Catalysed by 5'/3'-nucleotidase: surE.
Carbamate <=> Carbamoyl phosphate. ATP + Carbamate <=> ADP + Carbamoyl phosphate (R01395, EC 6.3.5.5). Catalysed by carbamoyl-phosphate synthase large subunit: BMS_1939.
D-Allose 6-phosphate <=> D-Allulose 6-phosphate (R09030, EC 5.3.1.6). Catalysed by ribose 5-phosphate isomerase B: rpiB.
L-Selenocysteine <=> L-Alanine + Hydrogen selenide. L-Selenocysteine + Reduced acceptor <=> Hydrogen selenide + L-Alanine + Acceptor (R03599, EC 4.4.1.16). Catalysed by cysteine desulfurase / selenocysteine lyase: BMS_1240, BMS_3256.
Glutaminyl-tRNA <=> L-Glutamine. ATP + L-Glutamine + tRNA(Gln) <=> AMP + Diphosphate + Glutaminyl-tRNA (R03652, EC 6.1.1.18). Catalysed by glutaminyl-tRNA synthetase: glnS (BMS_1200).
Phylloquinone <=> Phylloquinol. Phylloquinone + NADH + H+ <=> Phylloquinol + NAD+ (R03816, EC 1.6.5.2). Catalysed by NAD(P)H dehydrogenase (quinone): BMS_2819.
L-Glutamyl-tRNA(Gln) <=> L-Glutamate. ATP + L-Glutamate + tRNA(Gln) <=> AMP + Diphosphate + L-Glutamyl-tRNA(Gln) (R03651, EC 6.1.1.24). Catalysed by nondiscriminating glutamyl-tRNA synthetase: gltX.
3'-CMP <=> Cytidine. 3'-CMP + H2O <=> Cytidine + Orthophosphate (R02370, EC 3.1.3.6). Catalysed by 5'/3'-nucleotidase: surE.
3-Hydroxyisovaleryl-CoA <=> 3-Methylcrotonyl-CoA. 3-Hydroxyisovaleryl-CoA <=> 3-Methylcrotonyl-CoA + H2O (R04137, EC 4.2.1.17). Catalysed by enoyl-CoA hydratase: echA8; 3-hydroxyacyl-CoA dehydrogenase / enoyl-CoA hydratase / 3-hydroxybutyryl-CoA epimerase: fadB.
(2S,3S)-3-Hydroxy-2-methylbutanoyl-CoA <=> 2-Methylacetoacetyl-CoA. (2S,3S)-3-Hydroxy-2-methylbutanoyl-CoA + NAD+ <=> 2-Methylacetoacetyl-CoA + NADH + H+ (R04203, EC 1.1.1.35). Catalysed by 3-hydroxyacyl-CoA dehydrogenase / enoyl-CoA hydratase / 3-hydroxybutyryl-CoA epimerase: fadB.
(2S,3S)-3-Hydroxy-2-methylbutanoyl-CoA <=> 2-Methylbut-2-enoyl-CoA. (2S,3S)-3-Hydroxy-2-methylbutanoyl-CoA <=> 2-Methylbut-2-enoyl-CoA + H2O (R04204, EC 4.2.1.17). Catalysed by enoyl-CoA hydratase: echA8; 3-hydroxyacyl-CoA dehydrogenase / enoyl-CoA hydratase / 3-hydroxybutyryl-CoA epimerase: fadB.
2-Methylbut-2-enoyl-CoA <=> (S)-2-Methylbutanoyl-CoA. (S)-2-Methylbutanoyl-CoA + Acceptor <=> 2-Methylbut-2-enoyl-CoA + Reduced acceptor (R03172, EC 1.3.8.1, 1.3.8.7). Catalysed by butyryl-CoA dehydrogenase: bcd; acyl-CoA dehydrogenase: BMS_3396.
5-Hydroxyindoleacetaldehyde <=> 5-Hydroxyindoleacetate. 5-Hydroxyindoleacetaldehyde + NAD+ + H2O <=> 5-Hydroxyindoleacetate + H+ + NADH (R04903, EC 1.2.1.3). Catalysed by aldehyde dehydrogenase (NAD+): aldH.
Se-Methyl-L-selenocysteine <=> Methaneselenol. Se-Methyl-L-selenocysteine + H2O <=> Pyruvate + Ammonia + Methaneselenol (R09366, EC 4.4.1.1). Catalysed by cystathionine gamma-lyase: metC.
Selenohomocysteine <=> L-Selenomethionine. Selenohomocysteine + 5-Methyltetrahydropteroyltri-L-glutamate <=> L-Selenomethionine + Tetrahydropteroyltri-L-glutamate (R09365, EC 2.1.1.13). Catalysed by 5-methyltetrahydrofolate--homocysteine methyltransferase: metH.
L-Selenomethionine <=> Methaneselenol. L-Selenomethionine + H2O <=> Methaneselenol + Ammonia + 2-Oxobutanoate (R04770, EC 4.4.1.1). Catalysed by cystathionine gamma-lyase: metC.
L-Selenomethionine <=> Selenomethionyl-tRNA(Met). ATP + L-Selenomethionine + tRNA(Met) <=> AMP + Diphosphate + Selenomethionyl-tRNA(Met) (R04773, EC 6.1.1.10). Catalysed by methionyl-tRNA synthetase: metG (BMS_0934).
Guanosine 3'-phosphate <=> Guanosine. Guanosine 3'-phosphate + H2O <=> Guanosine + Orthophosphate (R02148, EC 3.1.3.6). Catalysed by 5'/3'-nucleotidase: surE.
trans-3-Chloroacrylic acid <=> trans-3-Chloroallyl aldehyde. trans-3-Chloroallyl aldehyde + H2O <=> trans-3-Chloroacrylic acid + 2 H+ (R05237, EC 1.2.1.3). Catalysed by aldehyde dehydrogenase (NAD+): aldH.
trans-3-Chloroallyl aldehyde <=> trans-3-Chloro-2-propene-1-ol. trans-3-Chloro-2-propene-1-ol + NAD+ <=> trans-3-Chloroallyl aldehyde + NADH + H+ (R05233, EC 1.1.1.1). Catalysed by S-(hydroxymethyl)glutathione dehydrogenase / alcohol dehydrogenase: BMS_1185.
cis-3-Chloroacrylic acid <=> cis-3-Chloroallyl aldehyde. cis-3-Chloroallyl aldehyde + H2O <=> cis-3-Chloroacrylic acid + 2 H+ (R05238, EC 1.2.1.3). Catalysed by aldehyde dehydrogenase (NAD+): aldH.
cis-3-Chloroallyl aldehyde <=> cis-3-Chloro-2-propene-1-ol. cis-3-Chloro-2-propene-1-ol + NAD+ <=> cis-3-Chloroallyl aldehyde + NADH + H+ (R05234, EC 1.1.1.1). Catalysed by S-(hydroxymethyl)glutathione dehydrogenase / alcohol dehydrogenase: BMS_1185.
Chloroacetic acid <=> Chloroacetaldehyde. Chloroacetaldehyde + NAD+ + H2O <=> Chloroacetic acid + NADH + H+ (R05286, EC 1.2.1.3). Catalysed by aldehyde dehydrogenase (NAD+): aldH.
Chloroacetic acid <=> Glycolate. Chloroacetic acid + H2O <=> Glycolate + Hydrochloric acid (R05287, EC 3.8.1.2). Catalysed by 2-haloacid dehalogenase: BMS_0860.
L-Allothreonine <=> Glycine. L-Allothreonine <=> Glycine + Acetaldehyde (R06171, EC 4.1.2.48). Catalysed by threonine aldolase: ltaE.
(R)-Lipoate <=> Lipoyl-AMP. ATP + (R)-Lipoate <=> Diphosphate + Lipoyl-AMP (R07770, EC 6.3.1.20). Catalysed by lipoate---protein ligase: lplA.
(S)-2-Aminobutanoate <=> 2-Oxobutanoate. (S)-2-Aminobutanoate + 2-Oxoglutarate <=> 2-Oxobutanoate + L-Glutamate (R10991, EC 2.6.1.42). Catalysed by branched-chain amino acid aminotransferase: BMS_0610, dat, ilvE.
(S)-2-Aminobutanoate <=> gamma-L-Glutamyl-L-2-aminobutyrate. ATP + L-Glutamate + (S)-2-Aminobutanoate <=> ADP + Orthophosphate + gamma-L-Glutamyl-L-2-aminobutyrate (R10993, EC 6.3.2.2). Catalysed by glutamate---cysteine ligase: gshA.
gamma-L-Glutamyl-L-2-aminobutyrate <=> Ophthalmate. ATP + gamma-L-Glutamyl-L-2-aminobutyrate + Glycine <=> ADP + Orthophosphate + Ophthalmate (R10994, EC 6.3.2.3). Catalysed by glutathione synthase: BMS_2662.
(R)-Lipoate <=> Enzyme N6-(lipoyl)lysine. ATP + (R)-Lipoate + [Lipoyl-carrier protein]-L-lysine <=> Protein N6-(lipoyl)lysine + AMP + Diphosphate (R11143, EC 6.3.1.20). Catalysed by lipoate---protein ligase: lplA.
(R)-Lipoate <=> Lipoylprotein. ATP + (R)-Lipoate + Glycine cleavage system H <=> Lipoylprotein + AMP + Diphosphate (R12433, EC 6.3.1.20). Catalysed by lipoate---protein ligase: lplA.
Dihydrolipoate <=> Dihydrolipoyl-AMP. ATP + Dihydrolipoate <=> Dihydrolipoyl-AMP + Diphosphate (R12434). Catalysed by lipoate---protein ligase: lplA.
Acyl-[acyl-carrier protein] + Malonyl-[acyl-carrier protein] <=> 3-Oxoacyl-[acyl-carrier protein] + CO2 + Acyl-carrier protein (R02768, EC 2.3.1.179). Catalysed by 3-oxoacyl-[acyl-carrier-protein] synthase II: BMS_1444, fabF.

## Other genes on the map
BMS_1399: putative cytochrome c [K00406]
BMS_2421: putative inner membrane fatty acid desaturase [K00507; EC 1.14.19.1]
atpB (BMS_0009): ATP synthase A subunit [K02108]
BMS_3439: putative ATP synthase B chain [K02109]
BMS_3440: putative ATP synthase subunit B' [K02109]
atpE (BMS_0010): ATP synthase C chain (lipid-binding protein) (dicyclohexylcarbodiimide-binding protein) [K02110]
atpA (BMS_3437): ATP synthase F1 sector alpha subunit [K02111; EC 7.1.2.2, 7.2.2.1]
atpD (BMS_3435): ATP synthase beta chain [K02112; EC 7.1.2.2, 7.2.2.1]
BMS_3438: putative ATP synthase delta chain [K02113]
atpC (BMS_3434): ATP synthase epsilon chain [K02114]
atpG (BMS_3436): putative ATP synthase gamma chain [K02115]
ctaD (BMS_0220): cytochrome c oxidase polypeptide I [K02274; EC 7.1.1.9]
BMS_0219: putative cytochrome c oxidase subunit II [K02275; EC 7.1.1.9]
ctaE (BMS_0211): putative transmembrane cytochrome oxidase subunit [K02276; EC 7.1.1.9]
BMS_0221: putative cytochrome O ubiquinol oxidase [K02276; EC 7.1.1.9]
BMS_0224: putative membrane protein [K02277; EC 7.1.1.9]
BMS_0395: putative kipopolysaccharide biosynthesis protein [K02843; EC 2.4.99.24]
BMS_0329: putative membrane protein [K02847; EC 2.4.99.26]
ftsI (BMS_0059): putative penicillin-binding protein [K03587; EC 3.4.16.4]
BMS_1930: putative biosynthetic peptidoglycan transglycosylase [K03814; EC 2.4.99.28]
BMS_2006: putative transmembrane NADH dehydrogenase [K03885; EC 1.6.5.9]
BMS_0103: putative penicillin-binding protein [K05364]
BMS_3408: putative penicillin-binding protein [K05365; EC 2.4.99.28, 3.4.16.4]
BMS_3348: putative peptidoglycan transglycosylase penicillin-binding protein 1A [K05366; EC 2.4.99.28, 3.4.16.4]
BMS_2914: penicillin-binding protein [K05515; EC 3.4.16.4]
BMS_2102: putative D-alanyl-D-alanine carboxypeptidase precursor [K07259; EC 3.4.16.4, 3.4.21.-]
BMS_2612: putative peptidoglycan biosynthesis-related [K07259; EC 3.4.16.4, 3.4.21.-]
BMS_0851: putative membrane protein [K07260; EC 3.4.17.14]
BMS_1401: putative cytochrome C oxidase subunit [K15862; EC 7.1.1.9]
BMS_1273: putative lipoprotein [K21162]

## Modules complete in this genome
Serine biosynthesis, glycerate-3P => serine (M00020)
C10-C20 isoprenoid biosynthesis, bacteria (M00364)
Methionine degradation (M00035)
Adenine ribonucleotide biosynthesis, IMP => ADP,ATP (M00049)
Guanine ribonucleotide biosynthesis, IMP => GDP,GTP (M00050)
Pyrimidine ribonucleotide biosynthesis, UMP => UDP/UTP,CDP/CTP (M00052)
Deoxyribonucleotide biosynthesis, ADP/GDP/CDP/UDP => dATP/dGTP/dCTP/dUTP (M00053)
beta-Oxidation, acyl-CoA synthesis (M00086)
Polyamine biosynthesis, arginine => agmatine => putrescine => spermidine (M00133)
CMP-KDO biosynthesis, ribulose-5P => CMP-KDO (M00063)
ADP-LDmanHep biosynthesis, sedoheptulose-7P => ADP-LDmanHep (M00064)
Cysteine biosynthesis, homocysteine + serine => cysteine (M00338)
Histidine degradation, histidine => N-formiminoglutamate => glutamate (M00045)
Citrate cycle, first carbon oxidation, oxaloacetate => 2-oxoglutarate (M00010)
Citrate cycle, second carbon oxidation, 2-oxoglutarate => oxaloacetate (M00011)
Glycolysis, core module involving three-carbon compounds (M00002)
PRPP biosynthesis, ribose-5P => PRPP (M00005)
NAD biosynthesis, aspartate => quinolinate => NAD (M00115)
Glutathione biosynthesis, glutamate => glutathione (M00118)
Pentose phosphate pathway, non-oxidative phase, fructose-6P => ribose-5P (M00007)
Citrate cycle (TCA cycle, Krebs cycle) (M00009)
Coenzyme A biosynthesis, pantothenate => CoA (M00120)
Cytochrome c oxidase, prokaryotes (M00155)
Glycine cleavage system (M00621)
F-type ATPase, prokaryotes and chloroplasts (M00157)
Fatty acid biosynthesis, initiation (M00082)
Fatty acid biosynthesis, elongation (M00083)
beta-Oxidation (M00087)
Phosphatidylethanolamine (PE) biosynthesis, PA => PS => PE (M00093)
CAM (Crassulacean acid metabolism), light (M00169)
dTDP-L-Rha biosynthesis, Glc-1P => dTDP-L-Rha (M00793)
Lipoic acid biosynthesis, plants and bacteria, octanoyl-ACP => dihydrolipoyl-E2/H (M00881)
Pyrimidine deoxyribonucleotide biosynthesis, UDP => dTTP (M00938)
Proline degradation, proline => glutamate (M00970)
Guanine ribonucleotide degradation, GMP => Urate (M00959)
UDP-GlcNAc biosynthesis, prokaryotes, Fru-6P => UDP-GlcNAc (M00909)
Adenine ribonucleotide degradation, AMP => Urate (M00958)
UDP-MurNAc biosynthesis, Fru-6P => UDP-MurNAc (M00995)
UDP-GalNAcA biosynthesis, UDP-GlcNAc => UDP-GalNAcA (M01036)
PreQ1 biosynthesis, GTP => 7-Aminomethyl-7-deazaguanine (M00988)
